S_sonnei (behzadk/ParaGEM): Pentose phosphate pathway
Organism: an organism or community that the file does not name
13 reactions and 14 genes.
The model file names no subsystems; reactions are grouped by the subsystem or pathway that their identifiers have in BiGG, VMH, KEGG or MetaCyc, so a group may be only a fragment of its pathway.

reaction | equation | compartment | EC | gene rule | PMID
G6PDH2r: Glucose 6-phosphate dehydrogenase | D-Glucose 6-phosphate + NADP+ <-> 6-phospho-D-glucono-1,5-lactone + H+ + NADPH | cytosol | 1.1.1.49 | EFZ52352_1 | -
PGL: 6-phosphogluconolactonase | 6-phospho-D-glucono-1,5-lactone + H2O -> 6-Phospho-D-gluconate + H+ | cytosol | 3.1.1.31 | EFZ51460_1 | -
EDD: 6-phosphogluconate dehydratase | 6-Phospho-D-gluconate -> 2-Dehydro-3-deoxy-D-gluconate 6-phosphate + H2O | cytosol | 4.2.1.12 | EFZ52353_1 | -
EDA: 2-dehydro-3-deoxy-phosphogluconate aldolase | 2-Dehydro-3-deoxy-D-gluconate 6-phosphate -> Glyceraldehyde 3-phosphate + Pyruvate | cytosol | 4.1.2.55 | EFZ52354_1 | -
TALA: Transaldolase | Glyceraldehyde 3-phosphate + Sedoheptulose 7-phosphate <-> D-Erythrose 4-phosphate + D-Fructose 6-phosphate | cytosol | 2.2.1.2 | EFZ51825_1 or EFZ54778_1 | -
FBA3: Sedoheptulose 1,7-bisphosphate D-glyceraldehyde-3-phosphate-lyase | Sedoheptulose 1,7-bisphosphate <-> Dihydroxyacetone phosphate + D-Erythrose 4-phosphate | cytosol | 4.1.2.13 | EFZ53718_1 | -
TKT2: Transketolase | D-Erythrose 4-phosphate + D-Xylulose 5-phosphate <-> D-Fructose 6-phosphate + Glyceraldehyde 3-phosphate | cytosol | 2.2.1.1 | EFZ53701_1 or EFZ54777_1 | -
TKT1: Transketolase | Alpha-D-Ribose 5-phosphate + D-Xylulose 5-phosphate <-> Glyceraldehyde 3-phosphate + Sedoheptulose 7-phosphate | cytosol | 2.2.1.1 | EFZ53701_1 or EFZ54777_1 | -
PFK_3: Phosphofructokinase (s7p) | ATP + Sedoheptulose 7-phosphate -> ADP + H+ + Sedoheptulose 1,7-bisphosphate | cytosol | 2.7.1.11 | EFZ53092_1 | -
GND: Phosphogluconate dehydrogenase | 6-Phospho-D-gluconate + NADP+ -> CO2 + NADPH + D-Ribulose 5-phosphate | cytosol | 1.1.1.44 | EFZ54516_1 | -
RPE: Ribulose 5-phosphate 3-epimerase | D-Ribulose 5-phosphate <-> D-Xylulose 5-phosphate | cytosol | 5.1.3.1 | EFZ50735_1 | -
RPI: Ribose-5-phosphate isomerase | Alpha-D-Ribose 5-phosphate <-> D-Ribulose 5-phosphate | cytosol | 5.3.1.6 | EFZ50304_1 or EFZ53732_1 | -
G6PI: Glucose 6 phosphate isomerase | D-Glucose 6-phosphate <-> Beta D glucose 6 phosphate | cytosol | 5.3.1.9 | - | -

Genes: EFZ52354_1, EFZ52353_1, EFZ53718_1, EFZ52352_1, EFZ54516_1, EFZ53092_1, EFZ51460_1, EFZ50735_1, EFZ50304_1, EFZ53732_1, EFZ51825_1, EFZ54778_1, EFZ53701_1, EFZ54777_1